Path2Models BMID000000142001: Valine, leucine and isoleucine biosynthesis
Organism: Vulcanisaeta moutnovskia (strain 768-28)
25 reactions and 24 genes.
The model assigns no subsystems; reactions are grouped by the KEGG pathway of their KEGG reaction, so a group may be only a fragment of its pathway. Arrows are two-way because the pipeline did not curate directions.

1. R03898, EC 4.2.1.35
   H2O + citraconate(2-) <=> D-erythro-3-methylmalate(2-)  (intracellular)
   Genes: VMUT_RS07865 [VMUT_1524] or VMUT_RS07875 [VMUT_1526]

2. (2R,3S)-3-methylmalate:NAD+ oxidoreductase, EC 1.1.1.85, 1.1.1.n5
   NADH(2-) + CO(2) + 2-oxobutanoate <=> D-erythro-3-methylmalate(2-) + NAD(+)  (intracellular)
   Genes: VMUT_RS02800 [VMUT_0537] or VMUT_RS07835 [VMUT_1518]

3. 3-Isopropylmalate:NAD+ oxidoreductase, EC 1.1.1.85
   H(+) + NADH(2-) + (2S)-2-isopropyl-3-oxosuccinate(2-) <=> NAD(+) + (2R,3S)-3-isopropylmalate(2-)  (intracellular)
   Genes: VMUT_RS02800 [VMUT_0537] or VMUT_RS07835 [VMUT_1518] or MetaCyc_GHEG_1550_MONOMER

4. 3-Isopropylmalate hydro-lyase, EC 4.2.1.33
   (2R,3S)-3-isopropylmalate(2-) <=> 2-isopropylmaleate(2-) + H2O  (intracellular)
   Genes: VMUT_RS07865 [VMUT_1524] or VMUT_RS07875 [VMUT_1526] or MetaCyc_GHEG_1556_MONOMER or MetaCyc_GHEG_1558_MONOMER

5. 2-Isopropylmalate hydro-lyase, EC 4.2.1.33
   (2S)-2-isopropylmalate(2-) <=> 2-isopropylmaleate(2-) + H2O  (intracellular)
   Genes: VMUT_RS07865 [VMUT_1524] or VMUT_RS07875 [VMUT_1526] or MetaCyc_GHEG_1556_MONOMER or MetaCyc_GHEG_1558_MONOMER

6. L-leucine:NAD+ oxidoreductase (deaminating), EC 1.4.1.9
   H(+) + NADH(2-) + NH4(+) + 4-methyl-2-oxopentanoate <=> L-leucine zwitterion + H2O + NAD(+)  (intracellular)
   Genes: VMUT_RS03820 [VMUT_0738]

7. L-Leucine:2-oxoglutarate aminotransferase, EC 2.6.1.42, 2.6.1.6, 2.6.1.67
   4-methyl-2-oxopentanoate + L-glutamate <=> L-leucine zwitterion + 2-oxoglutarate  (intracellular)
   Genes: VMUT_RS03820 [VMUT_0738] or MetaCyc_GHEG_755_MONOMER

8. L-Valine:2-oxoglutarate aminotransferase, EC 2.6.1.42, 2.6.1.6
   3-methyl-2-oxobutanoate + L-glutamate <=> L-valine zwitterion + 2-oxoglutarate  (intracellular)
   Genes: VMUT_RS03820 [VMUT_0738] or MetaCyc_GHEG_755_MONOMER

9. L-Isoleucine:2-oxoglutarate aminotransferase, EC 2.6.1.42, 2.6.1.67
   2-oxoglutarate + L-isoleucine zwitterion <=> (S)-3-methyl-2-oxovalerate + L-glutamate  (intracellular)
   Genes: VMUT_RS03820 [VMUT_0738] or MetaCyc_GHEG_755_MONOMER

10. (R)-2,3-Dihydroxy-3-methylpentanoate hydro-lyase, EC 4.2.1.9
   H2O + (S)-3-methyl-2-oxovalerate <=> (2R,3R)-2,3-dihydroxy-3-methylpentanoate  (intracellular)
   Genes: ilvD [VMUT_1294] or MetaCyc_GHEG_550_MONOMER or MetaCyc_GHEG_1322_MONOMER

11. (R)-2,3-Dihydroxy-3-methylpentanoate:NADP+ oxidoreductase (isomerizing), EC 1.1.1.86
   H(+) + (R)-3-hydroxy-3-methyl-2-oxopentanoate + NADPH <=> (2R,3R)-2,3-dihydroxy-3-methylpentanoate + NADP(+)  (intracellular)
   Genes: ilvC [VMUT_0195] or ilvC [VMUT_1523]

12. (R)-2,3-Dihydroxy-3-methylbutanoate:NADP+ oxidoreductase (isomerizing), EC 1.1.1.86
   H(+) + 3-hydroxy-3-methyl-2-oxobutanoate + NADPH <=> NADP(+) + 2,3-dihydroxy-3-methylbutanoate  (intracellular)
   Genes: ilvC [VMUT_0195] or ilvC [VMUT_1523]

13. 2,3-Dihydroxy-3-methylbutanoate hydro-lyase, EC 4.2.1.9
   2,3-dihydroxy-3-methylbutanoate <=> H2O + 3-methyl-2-oxobutanoate  (intracellular)
   Genes: ilvD [VMUT_1294] or MetaCyc_GHEG_550_MONOMER or MetaCyc_GHEG_1322_MONOMER

14. acetyl-CoA:3-methyl-2-oxobutanoate C-acetyltransferase (thioester-hydrolysing, carboxymethyl-forming), EC 2.3.3.13, 4.1.3.12
   H2O + acetyl-CoA(4-) + 3-methyl-2-oxobutanoate <=> H(+) + CoA + (2S)-2-isopropylmalate(2-)  (intracellular)
   Genes: VMUT_RS07845 [VMUT_1520] or cimA [VMUT_1527] or MetaCyc_GHEG_1552_MONOMER or MetaCyc_GHEG_1559_MONOMER

15. L-Valine:pyruvate aminotransferase, EC 2.6.1.66
   3-methyl-2-oxobutanoate + L-alanine zwitterion <=> L-valine zwitterion + pyruvate  (intracellular)
   Genes: VMUT_RS03820 [VMUT_0738]

16. pyruvate:2-oxobutanoate acetaldehydetransferase (decarboxylating), EC 2.2.1.6, 4.1.3.18
   H(+) + 2-oxobutanoate + pyruvate <=> (S)-2-hydroxy-2-ethyl-3-oxobutanoate + CO(2)  (intracellular)
   Genes: VMUT_RS07080 [VMUT_1372] or ilvB [VMUT_1521] or VMUT_RS07855 [VMUT_1522] or MetaCyc_GHEG_1400_MONOMER or MetaCyc_GHEG_1553_MONOMER

17. (S)-2-Aceto-2-hydroxybutanoate:NADP+ oxidoreductase (isomerizing), EC 1.1.1.86, 5.4.99.3
   (S)-2-hydroxy-2-ethyl-3-oxobutanoate <=> (R)-3-hydroxy-3-methyl-2-oxopentanoate  (intracellular)
   Genes: ilvC [VMUT_0195] or ilvC [VMUT_1523]

18. pyruvate:pyruvate acetaldehydetransferase (decarboxylating), EC 2.2.1.6, 4.1.3.18
   H(+) + 2 pyruvate <=> CO(2) + 2-acetyllactate  (intracellular)
   Genes: VMUT_RS07080 [VMUT_1372] or ilvB [VMUT_1521] or VMUT_RS07855 [VMUT_1522] or MetaCyc_GHEG_1400_MONOMER or MetaCyc_GHEG_1553_MONOMER

19. 2-Acetolactate methylmutase, EC 1.1.1.86, 5.4.99.3
   3-hydroxy-3-methyl-2-oxobutanoate <=> 2-acetyllactate  (intracellular)
   Genes: ilvC [VMUT_0195] or ilvC [VMUT_1523]

20. R01652, EC 1.1.1.85
   H(+) + (2S)-2-isopropyl-3-oxosuccinate(2-) <=> CO(2) + 4-methyl-2-oxopentanoate  (intracellular)
   Genes: VMUT_RS02800 [VMUT_0537] or VMUT_RS07835 [VMUT_1518]

21. R07399, EC 2.3.1.182
   H2O + acetyl-CoA(4-) + pyruvate <=> H(+) + CoA + D-citramalate(2-)  (intracellular)
   Genes: MetaCyc_GHEG_1552_MONOMER

22. (R)-2-Methylmalate hydro-lyase, EC 4.2.1.35
   H2O + citraconate(2-) <=> D-citramalate(2-)  (intracellular)
   Genes: VMUT_RS07865 [VMUT_1524] or VMUT_RS07875 [VMUT_1526] or MetaCyc_GHEG_1556_MONOMER

23. L-Valine:NAD+ oxidoreductase(deaminating), EC 1.4.1.23, 1.4.1.9
   H(+) + NADH(2-) + NH4(+) + 3-methyl-2-oxobutanoate <=> L-valine zwitterion + H2O + NAD(+)  (intracellular)
   Genes: VMUT_RS03820 [VMUT_0738]

24. L-Isoleucine:NAD+ oxidoreductase(deaminating), EC 1.4.1.9
   H2O + L-isoleucine zwitterion + NAD(+) <=> H(+) + NADH(2-) + NH4(+) + (S)-3-methyl-2-oxovalerate  (intracellular)
   Genes: VMUT_RS03820 [VMUT_0738]

25. L-threonine ammonia-lyase (2-oxobutanoate-forming), EC 4.3.1.19
   NH4(+) + 2-oxobutanoate <=> L-threonine zwitterion  (intracellular)
   Genes: ilvA [VMUT_1818] or MetaCyc_GHEG_1855_MONOMER